Biosynthesis of ansamycins in Microbacterium testaceum (strain StLB037)
Subsystem of Path2Models BMID000000141748, a genome-scale metabolic model of Microbacterium testaceum (strain StLB037). It holds 1 reaction and 1 gene.
The model assigns no subsystems; reactions are grouped by the KEGG pathway of their KEGG reaction, so a group may be only a fragment of its pathway. Arrows are two-way because the pipeline did not curate directions.

1. sedoheptulose-7-phosphate:D-glyceraldehyde-3-phosphate glycolaldehydetransferase, EC 2.2.1.-, 2.2.1.1
   sedoheptulose 7-phosphate(2-) + 1-deoxy-1-imino-D-erythrose 4-phosphate <=> 3-amino-3-deoxy-D-fructose 6-phosphate + D-ribose 5-phosphate  (intracellular)
   Genes: MTES_3651